One subsystem of AGORA2 Bacillus cereus BAG1O 3, a genome-scale metabolic model of Bacillus cereus BAG1O 3, version 2.01: 10 reactions and 20 genes.

- Acetyl-CoA + L-glutamate => N-acetyl-L-glutamate(2-) + CoA + H+ in the cytosol. N-acetylglutamate synthase (EC 2.3.1.1), encoded by 1053169.3.761_19_1.peg or 1053169.3.761_19_1.peg.
- N(2)-acetyl-L-ornithine + H2O <=> Acetate + Ornithine in the cytosol. Acetylornithine deacetylase, reversible (EC 3.5.1.14, 3.5.1.16), encoded by 1053169.3.4785_14.peg or 1053169.3.763_8.peg.
- L-arginine + Glycine <=> guanidinoacetic acid + Ornithine in the cytosol. Glycine Amidinotransferase, Cytosolic (EC 2.1.4.1), encoded by WP_016512523.1 or ICA_RS26925 or ICA_RS07700.
- Carbamoyl phosphate + Ornithine <=> L-citrulline + H+ + phosphate in the cytosol. ornithine carbamoyltransferase (EC 2.1.3.3), encoded by 1053169.3.4734_21.peg or 1053169.3.764_21.peg.
- L-citrulline + H2O + 2 H+ => CO2 + Ammonium + Ornithine in the cytosol. L Citrulline N5 carbamoyldihydrolase, encoded by ICA_RS19090 or WP_000285229.1 or WP_016513176.1 or ICA_RS12495.
- H+ + Ornithine => CO2 + Putrescine in the cytosol. Ornithine Decarboxylase (EC 4.1.1.17), encoded by ICA_RS17210 or WP_000280643.1.
- S-Adenosylmethioninamine + Putrescine => 5-Methylthioadenosine + H+ + Spermidine in the cytosol. Spermidine Synthase (EC 2.5.1.16), encoded by ICA_RS20700 or ICA_RS21510 or WP_000424696.1.
- 2-acetamido-5-oxopentanoate + NADP+ + phosphate <=> N-acetyl-L-gamma-glutamyl phosphate(3-) + H+ + NADPH in the cytosol. N-acetyl-g-glutamyl-phosphate reductase (EC 1.2.1.38), encoded by 1053169.3.762_5.peg.
- L-arginine + H2O => Ornithine + Urea in the cytosol. Arginase (EC 3.5.3.1), encoded by WP_000711581.1 or ICA_RS24105.
- L-Glutamate 5-semialdehyde => 1-Pyrroline-5-carboxylate + H2O + H+ in the cytosol. L-Glutamate 5-Semialdehyde Dehydratase (Spontaneous), no gene assigned.

Genes: 1053169.3.761_19_1.peg, 1053169.3.4785_14.peg, 1053169.3.763_8.peg, 1053169.3.762_5.peg, WP_000711581.1, ICA_RS24105, ICA_RS19090, WP_000285229.1, WP_016513176.1, ICA_RS12495, WP_016512523.1, ICA_RS26925, ICA_RS07700, 1053169.3.4734_21.peg, 1053169.3.764_21.peg, ICA_RS17210, WP_000280643.1, ICA_RS20700, ICA_RS21510, WP_000424696.1

Subsystem: Urea cycle